One subsystem of Path2Models BMID000000141248, a genome-scale metabolic model of Methanoregula boonei (strain 6A8): 15 reactions and 20 genes.
The model assigns no subsystems; reactions are grouped by the KEGG pathway of their KEGG reaction, so a group may be only a fragment of its pathway. Arrows are two-way because the pipeline did not curate directions.

reaction | equation | compartment | EC | gene rule | PMID
pyruvate:pyruvate acetaldehydetransferase (decarboxylating) | H(+) + 2 pyruvate ⇌ CO(2) + 2-acetyllactate | intracellular | 2.2.1.6, 4.1.3.18 | ilvB [Mboo_1443] or ilvN [Mboo_1444] or MetaCyc_GH2T_1473_MONOMER or MetaCyc_GH2T_1472_MONOMER | -
2,3-Dihydroxy-3-methylbutanoate:NADP+ oxidoreductase (isomerizing) | H(+) + 2-acetyllactate + NADPH ⇌ NADP(+) + 2,3-dihydroxy-3-methylbutanoate | intracellular | 1.1.1.86 | ilvC [Mboo_0481] or MetaCyc_GH2T_485_MONOMER | -
2,3-Dihydroxy-3-methylbutanoate hydro-lyase | 2,3-dihydroxy-3-methylbutanoate ⇌ H2O + 3-methyl-2-oxobutanoate | intracellular | 4.2.1.9 | ilvD [Mboo_1203] or MetaCyc_GH2T_1224_MONOMER | -
L-Valine:2-oxoglutarate aminotransferase | 3-methyl-2-oxobutanoate + L-glutamate ⇌ L-valine zwitterion + 2-oxoglutarate | intracellular | 2.6.1.42, 2.6.1.6 | ilvE [Mboo_1421] or MetaCyc_GH2T_1449_MONOMER | -
(R)-Pantoate:NADP+ 2-oxidoreductase | H(+) + NADPH + 2-dehydropantoate ⇌ NADP(+) + (R)-pantoate | intracellular | 1.1.1.169 | MBOO_RS05830 [Mboo_1115] or MetaCyc_GH2T_1135_MONOMER | -
ATP:(R)-pantoate 4-phosphotransferase | H(+) + (R)-4-phosphonatopantoate + ADP ⇌ ATP + (R)-pantoate | intracellular | 2.7.1.169 | MBOO_RS08690 [Mboo_1666] | -
N-[(R)-4'-Phosphopantothenoyl]-L-cysteine carboxy-lyase | H(+) + N-[(R)-4-phosphonatopantothenoyl]-L-cysteinate ⇌ CO(2) + D-pantetheine 4'-phosphate | intracellular | 4.1.1.36 | coaBC [Mboo_1667] or MetaCyc_GH2T_1696_MONOMER | -
ATP:pantetheine-4'-phosphate adenylyltransferase | H(+) + ATP + D-pantetheine 4'-phosphate ⇌ diphosphate(3-) + 3'-dephospho-CoA(2-) | intracellular | 2.7.7.3 | MBOO_RS09570 [Mboo_1837] or MetaCyc_GH2T_1871_MONOMER | -
Dephospho-CoA nucleotidohydrolase | H2O + 3'-dephospho-CoA(2-) ⇌ 2 H(+) + AMP + D-pantetheine 4'-phosphate | intracellular | 3.6.1.9 | MBOO_RS09570 [Mboo_1837] | -
[Acyl-carrier-protein] 4'-pantetheine-phosphohydrolase | H2O + holo-[acyl-carrier protein] ⇌ apo-[acyl-carrier protein] + D-pantetheine 4'-phosphate | intracellular | 3.1.4.14 | - | -
CoA:apo-[acyl-carrier-protein] pantetheinephosphotransferase | CoA + apo-[acyl-carrier protein] ⇌ adenosine 3',5'-bisphosphate + holo-[acyl-carrier protein] | intracellular | 2.7.8.-, 2.7.8.7 | acpS [Mboo_1740] or MetaCyc_GH2T_1770_MONOMER | -
ATP:dephospho-CoA 3'-phosphotransferase | H(+) + CoA + ADP ⇌ ATP + 3'-dephospho-CoA(2-) | intracellular | 2.7.1.24 | - | -
(R)-4'-Phosphopantothenate:L-cysteine ligase | H(+) + diphosphate(3-) + AMP + N-[(R)-4-phosphonatopantothenoyl]-L-cysteinate ⇌ ATP + (R)-4'-phosphopantothenate + L-cysteine zwitterion | intracellular | 6.3.2.5 | coaBC [Mboo_1667] | -
(R)-4'-Phosphopantothenate:L-cysteine ligase | (R)-4'-phosphopantothenate + L-cysteine zwitterion + CTP(3-) ⇌ H(+) + diphosphate(3-) + CMP + N-[(R)-4-phosphonatopantothenoyl]-L-cysteinate | intracellular | 6.3.2.5 | coaBC [Mboo_1667] or MetaCyc_GH2T_1696_MONOMER | -
(R)-4-phosphopantoate:beta-alanine ligase (AMP-forming) | H(+) + diphosphate(3-) + AMP + (R)-4'-phosphopantothenate ⇌ beta-alanine zwitterion + (R)-4-phosphonatopantoate + ATP | intracellular | 6.3.2.36 | MBOO_RS08685 [Mboo_1665] | -

Subsystem: Pantothenate and CoA biosynthesis